Arginine and proline metabolism in Roseburia sp. CAG:100 / Lachnospiraceae bacterium CIM:MAG 54 (metagenomic species pangenome msp_0074)
Subsystem of Gut microbiome atlas model msp_0074, a genome-scale metabolic model of Roseburia sp. CAG:100 / Lachnospiraceae bacterium CIM:MAG 54 (metagenomic species pangenome msp_0074). It holds 26 reactions.
The model file names no subsystems; reactions are grouped by the subsystem or pathway that their identifiers have in BiGG, VMH, KEGG or MetaCyc, so a group may be only a fragment of its pathway.

- L-Arginine + H+ -> CO2 + Agmatine in the cytosol. L-Arginine carboxy-lyase (EC 4.1.1.19), no gene assigned.
- H2O + Agmatine -> Urea + Putrescine in the cytosol. Agmatine amidinohydrolase (EC 3.5.3.11), no gene assigned.
- Acetyl-CoA + Putrescine -> CoA + H+ + N-Acetylputrescine in the cytosol. Acetyl-CoA:alkane-alpha,omega-diamine N-acetyltransferase (EC 2.3.1.57), no gene assigned.
- 2-Oxoglutarate + Putrescine <-> L-Glutamate + 4-Aminobutanal in the cytosol. putrescine:2-oxoglutarate aminotransferase (EC 2.6.1.29, 2.6.1.82), no gene assigned.
- ATP + L-Glutamate + H+ <-> ADP + L-Glutamyl 5-phosphate in the cytosol. ATP:L-glutamate 5-phosphotransferase (EC 2.7.2.11), no gene assigned.
- NADP + Phosphate + L-Glutamate5-semialdehyde <-> NADPH + L-Glutamyl 5-phosphate in the cytosol. L-Glutamate-5-semialdehyde:NADP+ 5-oxidoreductase (phosphorylationg) (EC 1.2.1.41), no gene assigned.
- Acetyl-CoA + L-Glutamate -> CoA + H+ + N-Acetyl-L-glutamate in the cytosol. Acetyl-CoA:L-glutamate N-acetyltransferase (EC 2.3.1.1), no gene assigned.
- L-Glutamate + N-Acetylornithine <-> Ornithine + N-Acetyl-L-glutamate in the cytosol. N2-Acetyl-L-ornithine:L-glutamate N-acetyltransferase (EC 2.3.1.35), no gene assigned.
- Ornithine + H+ -> CO2 + Putrescine in the cytosol. L-Ornithine carboxy-lyase (EC 4.1.1.17), no gene assigned.
- Ornithine + Carbamoylphosphate -> Phosphate + 2 H+ + Citrulline in the cytosol. Carbamoyl-phosphate:L-ornithine carbamoyltransferase (EC 2.1.3.3), no gene assigned.
- ATP + H+ + N-Acetyl-L-glutamate <-> ADP + n-acetylglutamyl-phosphate in the cytosol. ATP:N-acetyl-L-glutamate 5-phosphotransferase (EC 2.7.2.8), no gene assigned.
- NADP + Phosphate + 2-Acetamido-5-oxopentanoate <-> NADPH + n-acetylglutamyl-phosphate in the cytosol. N-Acetyl-L-glutamate-5-semialdehyde:NADP+ 5-oxidoreductase (EC 1.2.1.38), no gene assigned.
- 2-Oxoglutarate + N-Acetylornithine <-> L-Glutamate + 2-Acetamido-5-oxopentanoate in the cytosol. N2-Acetyl-L-ornithine:2-oxoglutarate aminotransferase (EC 2.6.1.11), no gene assigned.
- H2O + NADP + 4-Aminobutanal -> NADPH + 2 H+ + GABA in the cytosol. 4-Aminobutyraldehyde:NAD+ oxidoreductase (EC 1.2.1.3), no gene assigned.
- H2O + NAD + 4-Aminobutanal -> NADH + 2 H+ + GABA in the cytosol. 4-aminobutanal:NAD+ 1-oxidoreductase (EC 1.2.1.19, 1.2.1.3), no gene assigned.
- H2O + Agmatine -> NH3 + N-Carbamoylputrescine in the cytosol. Agmatine iminohydrolase (EC 3.5.3.12), no gene assigned.
- H2O + 2 H+ + N-Carbamoylputrescine -> CO2 + NH3 + Putrescine in the cytosol. N-Carbamoylputrescine amidohydrolase (EC 3.5.1.53), no gene assigned.
- H2O + N-Acetylornithine -> Acetate + Ornithine in the cytosol. N2-Acetyl-L-ornithine amidohydrolase (EC 3.5.1.14, 3.5.1.16), no gene assigned.
- NAD + L-Proline <-> NADH + H+ + 1-Pyrroline-5-carboxylate in the cytosol. L-Proline:NAD+ 5-oxidoreductase (EC 1.5.1.2), no gene assigned.
- NADP + L-Proline <-> NADPH + H+ + 1-Pyrroline-5-carboxylate in the cytosol. L-Proline:NADP+ 5-oxidoreductase (EC 1.5.1.2), no gene assigned.
- H2O + Creatinine -> Creatine in the cytosol. Creatinine amidohydrolase (EC 3.5.2.10), no gene assigned.
- H2O + O2 + Spermidine -> H2O2 + 4-Aminobutanal + 1,3-Propanediamine in the cytosol. Spermidine:(acceptor) oxidoreductase (EC 1.5.99.6), no gene assigned.
- H2O + 4-Guanidinobutanamide -> NH3 + 4-Guanidinobutanoate in the cytosol. 4-Guanidinobutanamide amidohydrolase (EC 3.5.1.4), no gene assigned.
- NAD + trans-4-Hydroxy-L-proline <-> NADH + H+ + 3-Hydroxy-L-1-pyrroline-5-carboxylate in the cytosol. trans-4-Hydroxy-L-proline:NAD+ 5-oxidoreductase (EC 1.5.1.2, 1.5.1.12), no gene assigned.
- NADP + trans-4-Hydroxy-L-proline <-> NADPH + H+ + 3-Hydroxy-L-1-pyrroline-5-carboxylate in the cytosol. trans-4-Hydroxy-L-proline:NADP+ 5-oxidoreductase (EC 1.5.1.2, 1.5.1.12), no gene assigned.
- H2O + NAD + N4-Acetylaminobutanal -> NADH + 2 H+ + 4-Acetamidobutanoate in the cytosol. N4-Acetylaminobutanal:NAD+ oxidoreductase (EC 1.2.1.3), no gene assigned.